Reactions with no subsystem in an organism or community that the file does not name
Subsystem of BIN_10 (celawson87/reverseEcology), a genome-scale metabolic model of an organism or community that the file does not name. It holds 150 reactions and 62 genes.

reaction | equation | compartment | EC | gene rule | PMID
rxn12636_c: aminopeptidase | H2O + H+ + met-L-ala-L ⇌ L-Alanine + L-Methionine | cytosol | - | BIN_10_CDS_1113 or (BIN_10_CDS_1416 or BIN_10_CDS_2119) or (BIN_10_CDS_472 or BIN_10_CDS_473) | -
rxn12644_c: aminopeptidase | H2O + ala-L-Thr-L ⇌ L-Alanine + L-Threonine | cytosol | - | (BIN_10_CDS_472 or BIN_10_CDS_473) or BIN_10_CDS_1113 or (BIN_10_CDS_1416 or BIN_10_CDS_2119) | -
rxn12640_c: aminopeptidase | H2O + ala-L-glu-L ⇌ L-Glutamate + L-Alanine | cytosol | - | (BIN_10_CDS_472 or BIN_10_CDS_473) or BIN_10_CDS_1113 or (BIN_10_CDS_1416 or BIN_10_CDS_2119) | -
rxn12634_c: aminopeptidase | H2O + gly-glu-L ⇌ L-Glutamate + Glycine | cytosol | - | (BIN_10_CDS_472 or BIN_10_CDS_473) or BIN_10_CDS_1113 or (BIN_10_CDS_1416 or BIN_10_CDS_2119) | -
rxn02339_c: 4-Hydroxy-L-glutamate:2-oxoglutarate aminotransferase | 2-Oxoglutarate + 4-Hydroxy-L-glutamate ⇌ L-Glutamate + 4-Hydroxy-2-oxoglutarate | cytosol | 2.6.1.23 | BIN_10_CDS_1996 or BIN_10_CDS_1686 | -
rxn01210_c: 10-Formyltetrahydrofolate:L-glutamate ligase (ADP-forming) | ATP + L-Glutamate + 10-Formyltetrahydrofolate → ADP + Phosphate + H+ + 10-Formyl-THF-L-glutamate | cytosol | 6.3.2.12, 6.3.2.17 | BIN_10_CDS_2061 and BIN_10_CDS_2061 | -
rxn12637_c: aminopeptidase | H2O + gly-asp-L ⇌ Glycine + L-Aspartate | cytosol | 3.4.13.18 | (BIN_10_CDS_472 or BIN_10_CDS_473) or BIN_10_CDS_1113 or (BIN_10_CDS_1416 or BIN_10_CDS_2119) | -
rxn12844_c: Gly-Cys aminopeptidase | H2O + Gly-Cys ⇌ Glycine + L-Cysteine | cytosol | 3.4.11.2 | (BIN_10_CDS_472 or BIN_10_CDS_473) or BIN_10_CDS_1113 or (BIN_10_CDS_1416 or BIN_10_CDS_2119) | -
rxn12645_c: aminopeptidase | H2O + gly-asn-L ⇌ Glycine + L-Asparagine | cytosol | - | (BIN_10_CDS_472 or BIN_10_CDS_473) or BIN_10_CDS_1113 or (BIN_10_CDS_1416 or BIN_10_CDS_2119) | -
rxn12845_c: Gly-Leu aminopeptidase | H2O + Gly-Leu ⇌ Glycine + L-Leucine | cytosol | 3.4.11.2 | (BIN_10_CDS_472 or BIN_10_CDS_473) or BIN_10_CDS_1113 or (BIN_10_CDS_1416 or BIN_10_CDS_2119) | -
rxn12641_c: aminopeptidase | H2O + L-alanylglycine ⇌ Glycine + L-Alanine | cytosol | 3.4.13.18 | (BIN_10_CDS_472 or BIN_10_CDS_473) or BIN_10_CDS_1113 or (BIN_10_CDS_1416 or BIN_10_CDS_2119) | -
rxn12646_c: aminopeptidase | H2O + Gly-Gln ⇌ Glycine + L-Glutamine | cytosol | 3.4.13.18 | (BIN_10_CDS_472 or BIN_10_CDS_473) or BIN_10_CDS_1113 or (BIN_10_CDS_1416 or BIN_10_CDS_2119) | -
rxn12846_c: Gly-Phe aminopeptidase | H2O + Gly-Phe ⇌ Glycine + L-Phenylalanine | cytosol | 3.4.11.2 | (BIN_10_CDS_472 or BIN_10_CDS_473) or BIN_10_CDS_1113 or (BIN_10_CDS_1416 or BIN_10_CDS_2119) | -
rxn12847_c: Gly-Try aminopeptidase | H2O + Gly-Tyr ⇌ Glycine + L-Tyrosine | cytosol | 3.4.11.2 | (BIN_10_CDS_472 or BIN_10_CDS_473) or BIN_10_CDS_1113 or (BIN_10_CDS_1416 or BIN_10_CDS_2119) | -
rxn12635_c: aminopeptidase | H2O + Gly-Met ⇌ Glycine + L-Methionine | cytosol | 3.4.13.18 | (BIN_10_CDS_472 or BIN_10_CDS_473) or BIN_10_CDS_1113 or (BIN_10_CDS_1416 or BIN_10_CDS_2119) | -
rxn09310_c: thiazole phosphate synthesis | ATP + L-Tyrosine + L-Cysteine + 1-deoxy-D-xylulose5-phosphate → H2O + CO2 + PPi + AMP + L-Alanine + 4-Methyl-5--2-phosphoethyl-thiazole + 4-Hydroxy-benzylalcohol | cytosol | - | unknown genes and (BIN_10_CDS_1264 or BIN_10_CDS_2129) and unknown genes | -
rxn12633_c: aminopeptidase | H2O + ala-L-asp-L ⇌ L-Alanine + L-Aspartate | cytosol | 3.4.13.18 | (BIN_10_CDS_472 or BIN_10_CDS_473) or BIN_10_CDS_1113 or (BIN_10_CDS_1416 or BIN_10_CDS_2119) | -
rxn12642_c: aminopeptidase | H2O + Ala-His ⇌ L-Alanine + L-Histidine | cytosol | 3.4.13.18 | (BIN_10_CDS_472 or BIN_10_CDS_473) or BIN_10_CDS_1113 or (BIN_10_CDS_1416 or BIN_10_CDS_2119) | -
rxn12639_c: aminopeptidase | H2O + Ala-Gln ⇌ L-Alanine + L-Glutamine | cytosol | 3.4.13.18 | (BIN_10_CDS_472 or BIN_10_CDS_473) or BIN_10_CDS_1113 or (BIN_10_CDS_1416 or BIN_10_CDS_2119) | -
rxn00816_c: Lactose galactohydrolase | H2O + LACT ⇌ D-Glucose + Galactose | cytosol | 3.2.1.108, 3.2.1.23 | BIN_10_CDS_1504 | -
rxn09978_c: beta-glucosidase (methyl-alpha-D-glucoside) | H2O + alpha-Methyl-D-glucoside ⇌ D-Glucose + Methanol | cytosol | 3.2.1.21 | BIN_10_CDS_1708 | -
rxn00223_c: xylose isomerase | D-Glucose ⇌ D-Fructose | cytosol | 5.3.1.5 | BIN_10_CDS_1710 | -
rxn09979_c: beta-glucosidase | H2O + beta-Methylglucoside ⇌ D-Glucose + Methanol | cytosol | 3.2.1.21 | BIN_10_CDS_1708 | -
rxn10304_c: isopentadecanoyl-lipoteichoic acid synthesis (n=24), linked, glucose substituted | 24 UDP-glucose + Isopentadecanoyllipoteichoic acid (n=24), linked, unsubstituted ⇌ 24 UDP + Isopentadecanoyllipoteichoic acid (n=24), linked, glucose substituted | cytosol | 2.4.1.52 | BIN_10_CDS_1159 | -
rxn01923_c: 2-Methylpropanoyl-CoA:oxygen 2,3-oxidoreductase | O2 + 2 Isobutyryl-CoA → 2 H2O + 2 Methacrylyl-CoA | cytosol | 1.3.99.2 | BIN_10_CDS_1676 | -
rxn05734_c: aldehyde dehydrogenase (glyoxylate, NAD) | H2O + NAD + Glyoxalate ⇌ NADH + 2 H+ + Oxalate | cytosol | - | BIN_10_CDS_1629 or BIN_10_CDS_1630 or BIN_10_CDS_1346 | -
rxn05422_c: 10-methyl-3-oxo-undecanoyl-ACP:NADP+ oxidoreductase | NADPH + H+ + 10-methyl-3-oxo-undecanoyl-ACP ⇌ NADP + 10-methyl-3-hydroxy-undecanoyl-ACP | cytosol | 1.1.1.0 | BIN_10_CDS_1707 | -
rxn05372_c: 10-methyl-3-oxo-dodecanoyl-ACP:NADP+ oxidoreductase | NADPH + H+ + 10-methyl-3-oxo-dodecanoyl-ACP ⇌ NADP + 10-methyl-3-hydroxy-dodecanoyl-ACP | cytosol | 1.1.1.0 | BIN_10_CDS_1707 | -
rxn10193_c: Poly(glycerol-phosphate) alpha-glucosyltransferase | 45 UDP-glucose + Prenol-45n teichoic acid ⇌ 45 UDP + Prenol-45n teichoic acid-glucose substituted | cytosol | 2.4.1.52 | BIN_10_CDS_1159 | -
rxn10199_c: Peptidoglycan subunit synthesis | Undecaprenyl-diphospho-N-acetylmuramoyl--N-acetylglucosamine-L-ala-D-glu-meso-2-6-diaminopimeloyl-D-ala-D-ala + Peptidoglycan polymer (n-1 subunits) ⇌ Bactoprenyl diphosphate + Peptidoglycan polymer (n subunits) | cytosol | - | BIN_10_CDS_1764 | -
rxn00671_c: 2-Methyl-3-oxopropanoate:NAD+ oxidoreductase (CoA-propanoylating) | NAD + CoA + 3-Oxo-2-methylpropanoate ⇌ NADH + CO2 + Propionyl-CoA | cytosol | 1.2.1.27 | BIN_10_CDS_2008 | -
rxn10060_c: NAD kinase (dTTP) | NAD + TTP ⇌ NADP + dTDP | cytosol | 2.7.1.23 | BIN_10_CDS_1492 | -
rxn05376_c: 12-methyl-3-oxo-tetra-decanoyl-ACP:NADP+ oxidoreductase | NADPH + H+ + 12-methyl-3-oxo-tetra-decanoyl-ACP ⇌ NADP + 12-methyl-3-hydroxy-tetra-decanoyl-ACP | cytosol | 1.1.1.0 | BIN_10_CDS_1707 | -
rxn10308_c: myristoyl-lipoteichoic acid synthesis (n=24), linked, N-acetylglucosamine substituted | 24 UDP-N-acetylglucosamine + Myristoyllipoteichoic acid (n=24), linked, unsubstituted ⇌ 24 UDP + Myristoyllipoteichoic acid (n=24), linked, N-acetyl-D-glucosamine | cytosol | 2.7.8.- | BIN_10_CDS_2051 | -
rxn05249_c: FACOAL150(ISO) | ATP + CoA + H+ + fa3 → PPi + AMP + fa3coa | cytosol | 6.2.1.3 | BIN_10_CDS_1163 or BIN_10_CDS_1162 | -
rxn10217_c: isopentadecanoyl-1-acylglycerol-3-phosphate O-acyltransferase | fa3coa + 1-isopentadecanoyl-sn-glycerol 3-phosphate → CoA + 1,2-diisopentadecanoyl-sn-glycerol 3-phosphate | cytosol | 2.3.1.51 | BIN_10_CDS_2111 or BIN_10_CDS_1167 or BIN_10_CDS_1742 | -
rxn10223_c: isopentadecanoyl-phosphatidate cytidylyltransferase | CTP + 1,2-diisopentadecanoyl-sn-glycerol 3-phosphate ⇌ PPi + CDP-1,2-diisopentadecanoylglycerol | cytosol | 2.7.7.41 | BIN_10_CDS_1914 | -
rxn10262_c: isopentadecanoyl-CDPdiacylglycerol:sn-glycerol-3-phosphate 3-phosphatidyltransferase | Glycerol-3-phosphate + CDP-1,2-diisopentadecanoylglycerol ⇌ CMP + Diisopentadecanoylphosphatidylglycerophosphate | cytosol | 2.7.8.5 | BIN_10_CDS_1481 or BIN_10_CDS_1403 or BIN_10_CDS_2211 | -
rxn03409_c: Undecaprenyl-diphospho-N-acetylmuramoyl-(N-acetylglucosamine)- | ATP + NH3 + Undecaprenyl-diphospho-N-acetylmuramoyl--N-acetylglucosamine-L-ala-D-glu-meso-2-6-diaminopimeloyl-D-ala-D-ala → ADP + Phosphate + H+ + Undecaprenyl-diphospho-N-acetylmuramoyl-(N-acetylglucosamine)-L-alanyl-D-glutaminyl-meso-2,6-diaminopimeloyl-D-alanyl-D-alanine | cytosol | 6.3.1.2 | BIN_10_CDS_1176 or BIN_10_CDS_2108 | -
rxn10302_c: anteisoheptadecanoyl-lipoteichoic acid synthesis (n=24), linked, glucose substituted | 24 UDP-glucose + Anteisoheptadecanoyllipoteichoic acid (n=24), linked, unsubstituted ⇌ 24 UDP + Anteisoheptadecanoyllipoteichoic acid (n=24), linked, glucose substituted | cytosol | 2.4.1.52 | BIN_10_CDS_1159 | -
rxn10311_c: anteisoheptadecanoyl-lipoteichoic acid synthesis (n=24), linked, N-acetylglucosamine substituted | 24 UDP-N-acetylglucosamine + Anteisoheptadecanoyllipoteichoic acid (n=24), linked, unsubstituted ⇌ 24 UDP + Anteisoheptadecanoyllipoteichoic acid (n=24), linked, N-acetyl-D-glucosamine | cytosol | 2.7.8.- | BIN_10_CDS_2051 | -
rxn05385_c: 5-methyl-3-oxo-hexanoyl-ACP:NADP+ oxidoreductase | NADPH + H+ + 5-methyl-3-oxo-hexanoyl-ACP ⇌ NADP + 5-methyl-3-hydroxy-hexanoyl-ACP | cytosol | 1.1.1.0 | BIN_10_CDS_1707 | -
rxn08089_c: 1-octadec-7-enoyl-sn-glycerol 3-phosphate O-acyltransferase (n-C18:1) | Octadecenoyl-ACP + 1-octadec-11-enoyl-sn-glycerol 3-phosphate → ACP + 1,2-dioctadec-11-enoyl-sn-glycerol 3-phosphate | cytosol | 2.3.1.51 | BIN_10_CDS_2111 or BIN_10_CDS_1167 or BIN_10_CDS_1742 | -
rxn08312_c: CDP-diacylglycerol synthetase (n-C18:1) | CTP + 1,2-dioctadec-11-enoyl-sn-glycerol 3-phosphate ⇌ PPi + CDP-1,2-dioctadec-11-enoylglycerol | cytosol | 2.7.7.41 | BIN_10_CDS_1914 | -
rxn09114_c: Phosphatidylglycerol synthase (n-C18:1) | Glycerol-3-phosphate + CDP-1,2-dioctadec-11-enoylglycerol ⇌ CMP + Phosphatidylglycerophosphate dioctadec-11-enoyl | cytosol | 2.7.8.5 | BIN_10_CDS_1481 or BIN_10_CDS_1403 or BIN_10_CDS_2211 | -
rxn10212_c: myristoyl-1-acylglycerol-3-phosphate O-acyltransferase | Myristoyl-CoA + 1-tetradecanoyl-sn-glycerol 3-phosphate → CoA + 1,2-ditetradecanoyl-sn-glycerol 3-phosphate | cytosol | 2.3.1.51 | BIN_10_CDS_2111 or BIN_10_CDS_1167 or BIN_10_CDS_1742 | -
rxn08307_c: CDP-diacylglycerol synthetase (n-C14:0) | CTP + 1,2-ditetradecanoyl-sn-glycerol 3-phosphate ⇌ PPi + CDP-1,2-ditetradecanoylglycerol | cytosol | 2.7.7.41 | BIN_10_CDS_1914 | -
rxn09109_c: Phosphatidylglycerol synthase (n-C14:0) | Glycerol-3-phosphate + CDP-1,2-ditetradecanoylglycerol ⇌ CMP + Phosphatidylglycerophosphate ditetradecanoyl | cytosol | 2.7.8.5 | BIN_10_CDS_1481 or BIN_10_CDS_1403 or BIN_10_CDS_2211 | -
rxn10305_c: anteisopentadecanoyl-lipoteichoic acid synthesis (n=24), linked, glucose substituted | 24 UDP-glucose + Anteisopentadecanoyllipoteichoic acid (n=24), linked, unsubstituted ⇌ 24 UDP + Anteisopentadecanoyllipoteichoic acid (n=24), linked, glucose substituted | cytosol | 2.4.1.52 | BIN_10_CDS_1159 | -
rxn10126_c: succinate dehyrdogenase | FADH2 + Ubiquinone-8 → FAD + Ubiquinol-8 | cytosol | - | (BIN_10_CDS_1643 or BIN_10_CDS_1642) and BIN_10_CDS_1641 | -
rxn08083_c: 1-tetradecanoyl-sn-glycerol 3-phosphate O-acyltransferase (n-C12:0) | Dodecanoyl-ACP + 1-dodecanoyl-sn-glycerol 3-phosphate → ACP + 1,2-didodecanoyl-sn-glycerol 3-phosphate | cytosol | 2.3.1.51 | BIN_10_CDS_2111 or BIN_10_CDS_1167 or BIN_10_CDS_1742 | -
rxn08306_c: CDP-diacylglycerol synthetase (n-C12:0) | CTP + 1,2-didodecanoyl-sn-glycerol 3-phosphate ⇌ PPi + CDP-1,2-didodecanoylglycerol | cytosol | 2.7.7.41 | BIN_10_CDS_1914 | -
rxn09108_c: Phosphatidylglycerol synthase (n-C12:0) | Glycerol-3-phosphate + CDP-1,2-didodecanoylglycerol ⇌ CMP + Phosphatidylglycerophosphate didodecanoyl | cytosol | 2.7.8.5 | BIN_10_CDS_1481 or BIN_10_CDS_1403 or BIN_10_CDS_2211 | -
rxn08669_c: Glycerophosphodiester phosphodiesterase (Glycerophosphoglycerol) | H2O + Glycerophosphoglycerol → Glycerol-3-phosphate + Glycerol | cytosol | 3.1.4.46 | BIN_10_CDS_1691 | -
rxn10259_c: isoheptadecanoyl-CDPdiacylglycerol:sn-glycerol-3-phosphate 3-phosphatidyltransferase | Glycerol-3-phosphate + CDP-1,2-diisoheptadecanoylglycerol ⇌ CMP + Diisoheptadecanoylphosphatidylglycerophosphate | cytosol | 2.7.8.5 | BIN_10_CDS_1481 or BIN_10_CDS_1403 or BIN_10_CDS_2211 | -
rxn09111_c: Phosphatidylglycerol synthase (n-C16:0) | Glycerol-3-phosphate + CDP-1,2-dihexadecanoylglycerol ⇌ CMP + Phosphatidylglycerophosphate dihexadecanoyl | cytosol | 2.7.8.5 | BIN_10_CDS_1481 or BIN_10_CDS_1403 or BIN_10_CDS_2211 | -
rxn10263_c: anteisopentadecanoyl-CDPdiacylglycerol:sn-glycerol-3-phosphate 3-phosphatidyltransferase | Glycerol-3-phosphate + CDP-1,2-dianteisopentadecanoylglycerol ⇌ CMP + Dianteisopentadecanoylphosphatidylglycerophosphate | cytosol | 2.7.8.5 | BIN_10_CDS_1481 or BIN_10_CDS_1403 or BIN_10_CDS_2211 | -
rxn09110_c: Phosphatidylglycerol synthase (n-C14:1) | Glycerol-3-phosphate + CDP-1,2-ditetradec-7-enoylglycerol ⇌ CMP + Phosphatidylglycerophosphate ditetradec-7-enoyl | cytosol | 2.7.8.5 | BIN_10_CDS_1481 or BIN_10_CDS_1403 or BIN_10_CDS_2211 | -
rxn09113_c: Phosphatidylglycerol synthase (n-C18:0) | Glycerol-3-phosphate + CDP-1,2-dioctadecanoylglycerol ⇌ CMP + Phosphatidylglycerophosphate dioctadecanoyl | cytosol | 2.7.8.5 | BIN_10_CDS_1481 or BIN_10_CDS_1403 or BIN_10_CDS_2211 | -
rxn10264_c: isohexadecanoyl-CDPdiacylglycerol:sn-glycerol-3-phosphate 3-phosphatidyltransferase | Glycerol-3-phosphate + CDP-1,2-diisohexadecanoylglycerol ⇌ CMP + Diisohexadecanoylphosphatidylglycerophosphate | cytosol | 2.7.8.5 | BIN_10_CDS_1481 or BIN_10_CDS_1403 or BIN_10_CDS_2211 | -
rxn10261_c: isotetradecanoyl-CDPdiacylglycerol:sn-glycerol-3-phosphate 3-phosphatidyltransferase | Glycerol-3-phosphate + CDP-1,2-diisotetradecanoylglycerol ⇌ CMP + Diisotetradecanoylphosphatidylglycerophosphate | cytosol | 2.7.8.5 | BIN_10_CDS_1481 or BIN_10_CDS_1403 or BIN_10_CDS_2211 | -
rxn09112_c: Phosphatidylglycerol synthase (n-C16:1) | Glycerol-3-phosphate + CDP-1,2-dihexadec-9-enoylglycerol ⇌ CMP + Phosphatidylglycerophosphate dihexadec-9-enoyl | cytosol | 2.7.8.5 | BIN_10_CDS_1481 or BIN_10_CDS_1403 or BIN_10_CDS_2211 | -
rxn10260_c: anteisoheptadecanoyl-CDPdiacylglycerol:sn-glycerol-3-phosphate 3-phosphatidyltransferase | Glycerol-3-phosphate + CDP-1,2-dianteisoheptadecanoylglycerol ⇌ CMP + Dianteisoheptadecanoylphosphatidylglycerophosphate | cytosol | 2.7.8.5 | BIN_10_CDS_1481 or BIN_10_CDS_1403 or BIN_10_CDS_2211 | -
rxn05397_c: 11-methyl-3-oxo-dodecanoyl-ACP:NADP+ oxidoreductase | NADPH + H+ + 11-methyl-3-oxo-dodecanoyl-ACP ⇌ NADP + 11-methyl-3-hydroxy-dodecanoyl-ACP | cytosol | 1.1.1.0 | BIN_10_CDS_1707 | -
rxn02187_c: 2-Acetolactate methylmutase | ALCTT ⇌ 2-Oxo-3-hydroxyisovalerate | cytosol | 5.4.99.3 | BIN_10_CDS_1965 | -
rxn03892_c: PPTT | Isopentenyldiphosphate + pendp → PPi + all-trans-Hexaprenyl diphosphate | cytosol | 2.5.1.-, 2.5.1.33 | BIN_10_CDS_1386 | -
rxn03891_c: trans-hexaprenyltranstransferase | Isopentenyldiphosphate + all-trans-Hexaprenyl diphosphate → PPi + all-trans-Heptaprenyl diphosphate | cytosol | 2.5.1.-, 2.5.1.30 | BIN_10_CDS_1386 | -
rxn12008_c: rxn12008 | Isopentenyldiphosphate + all-trans-Heptaprenyl diphosphate → PPi + Farnesylfarnesylgeraniol | cytosol | 2.5.1.- | BIN_10_CDS_1386 | -
rxn05028_c: (E)-octaprenyl-diphosphate:isopentenyl-diphosphate | Isopentenyldiphosphate + Farnesylfarnesylgeraniol → PPi + Solanesyl diphosphate | cytosol | 2.5.1.-, 2.5.1.84, 2.5.1.85 | BIN_10_CDS_1386 | -
rxn05461_c: 3-Hydroxyoctodecanoyl-ACP:NADP+ oxidoreductase | NADPH + H+ + 3-Oxooctodecanoyl-ACP ⇌ NADP + 3-Hydroxyoctodecanoyl-ACP | cytosol | 1.1.1.0 | BIN_10_CDS_1707 | -
rxn05368_c: 8-methyl-3-oxo-decanoyl-ACP:NADP+ oxidoreductase | NADPH + H+ + 8-methyl-3-oxo-decanoyl-ACP ⇌ NADP + 8-methyl-3-hydroxy-decanoyl-ACP | cytosol | 1.1.1.0 | BIN_10_CDS_1707 | -
rxn10211_c: palmitoyl-1-acylglycerol-3-phosphate O-acyltransferase | Palmitoyl-CoA + 1-hexadecanoyl-sn-glycerol 3-phosphate → CoA + 1,2-dihexadecanoyl-sn-glycerol 3-phosphate | cytosol | 2.3.1.51 | BIN_10_CDS_2111 or BIN_10_CDS_1167 or BIN_10_CDS_1742 | -
rxn08309_c: CDP-diacylglycerol synthetase (n-C16:0) | CTP + 1,2-dihexadecanoyl-sn-glycerol 3-phosphate ⇌ PPi + CDP-1,2-dihexadecanoylglycerol | cytosol | 2.7.7.41 | BIN_10_CDS_1914 | -
rxn10315_c: isohexadecanoyl-lipoteichoic acid synthesis (n=24), linked, N-acetylglucosamine substituted | 24 UDP-N-acetylglucosamine + Isohexadecanoyllipoteichoic acid (n=24), linked, unsubstituted ⇌ 24 UDP + Isohexadecanoyllipoteichoic acid (n=24), linked, N-acetyl-D-glucosamine | cytosol | 2.7.8.- | BIN_10_CDS_2051 | -
rxn05418_c: 8-methyl-3-oxo-nonanoyl-ACP:NADP+ oxidoreductase | NADPH + H+ + 8-methyl-3-oxo-nonanoyl-ACP ⇌ NADP + 8-methyl-3-hydroxy-nonanoyl-ACP | cytosol | 1.1.1.0 | BIN_10_CDS_1707 | -
rxn10309_c: stearoyl-lipoteichoic acid synthesis (n=24), linked, N-acetylglucosamine substituted | 24 UDP-N-acetylglucosamine + Stearoyllipoteichoic acid (n=24), linked, unsubstituted ⇌ 24 UDP + Stearoyllipoteichoic acid (n=24), linked, N-acetyl-D-glucosamine | cytosol | 2.7.8.- | BIN_10_CDS_2051 | -
rxn05250_c: FACOAL160(ISO) | ATP + CoA + H+ + fa6 → PPi + AMP + fa6coa | cytosol | 6.2.1.3 | BIN_10_CDS_1163 or BIN_10_CDS_1162 | -
rxn10219_c: isohexadecanoyl-1-acylglycerol-3-phosphate O-acyltransferase | fa6coa + 1-isohexadecanoyl-sn-glycerol 3-phosphate → CoA + 1,2-diisohexadecanoyl-sn-glycerol 3-phosphate | cytosol | 2.3.1.51 | BIN_10_CDS_2111 or BIN_10_CDS_1167 or BIN_10_CDS_1742 | -
rxn10225_c: isohexadecanoyl-phosphatidate cytidylyltransferase | CTP + 1,2-diisohexadecanoyl-sn-glycerol 3-phosphate ⇌ PPi + CDP-1,2-diisohexadecanoylglycerol | cytosol | 2.7.7.41 | BIN_10_CDS_1914 | -
rxn05393_c: 9-methyl-3-oxo-decanoyl-ACP:NADP+ oxidoreductase | NADPH + H+ + 9-methyl-3-oxo-decanoyl-ACP ⇌ NADP + 9-methyl-3-hydroxy-decanoyl-ACP | cytosol | 1.1.1.0 | BIN_10_CDS_1707 | -
rxn10298_c: palmitoyl-lipoteichoic acid synthesis (n=24), linked, glucose substituted | 24 UDP-glucose + Palmitoyllipoteichoic acid (n=24), linked, unsubstituted ⇌ 24 UDP + Palmitoyllipoteichoic acid (n=24), linked, glucose substituted | cytosol | 2.4.1.52 | BIN_10_CDS_1159 | -
rxn01241_c: Dihydrolipoamide:NAD+ oxidoreductase | NAD + Dihydrolipoamide ⇌ NADH + H+ + Lipoamide | cytosol | 1.8.1.4 | BIN_10_CDS_2118 | -
rxn10306_c: isohexadecanoyl-lipoteichoic acid synthesis (n=24), linked, glucose substituted | 24 UDP-glucose + Isohexadecanoyllipoteichoic acid (n=24), linked, unsubstituted ⇌ 24 UDP + Isohexadecanoyllipoteichoic acid (n=24), linked, glucose substituted | cytosol | 2.4.1.52 | BIN_10_CDS_1159 | -
rxn10303_c: isotetradecanoyl-lipoteichoic acid synthesis (n=24), linked, glucose substituted | 24 UDP-glucose + Isotetradecanoyllipoteichoic acid (n=24), linked, unsubstituted ⇌ 24 UDP + Isotetradecanoyllipoteichoic acid (n=24), linked, glucose substituted | cytosol | 2.4.1.52 | BIN_10_CDS_1159 | -
rxn09240_c: Sulfate adenyltransferase | H2O + ATP + GTP + Sulfate ⇌ Phosphate + PPi + GDP + APS | cytosol | - | unknown gene and BIN_10_CDS_1109 | -
rxn08086_c: 1-hexadecanoyl-sn-glycerol 3-phosphate O-acyltransferase (n-C16:0) | Palmitoyl-ACP + 1-hexadecanoyl-sn-glycerol 3-phosphate → ACP + 1,2-dihexadecanoyl-sn-glycerol 3-phosphate | cytosol | 2.3.1.51 | BIN_10_CDS_2111 or BIN_10_CDS_1167 or BIN_10_CDS_1742 | -
rxn05252_c: FACOAL170(ISO) | ATP + CoA + H+ + fa11 → PPi + AMP + fa11coa | cytosol | 6.2.1.3 | BIN_10_CDS_1163 or BIN_10_CDS_1162 | -
rxn10214_c: isoheptadecanoyl-1-acylglycerol-3-phosphate O-acyltransferase | fa11coa + 1-isoheptadecanoyl-sn-glycerol 3-phosphate → CoA + 1,2-diisoheptadecanoyl-sn-glycerol 3-phosphate | cytosol | 2.3.1.51 | BIN_10_CDS_2111 or BIN_10_CDS_1167 or BIN_10_CDS_1742 | -
rxn10220_c: isoheptadecanoyl-phosphatidate cytidylyltransferase | CTP + 1,2-diisoheptadecanoyl-sn-glycerol 3-phosphate ⇌ PPi + CDP-1,2-diisoheptadecanoylglycerol | cytosol | 2.7.7.41 | BIN_10_CDS_1914 | -
rxn00973_c: citrate hydro-lyase | Citrate ⇌ Isocitrate | cytosol | 4.2.1.3 | unknown genes and BIN_10_CDS_2086 | -
rxn08792_c: L-Lactate dehydrogenase (ubiquinone) | L-Lactate + Ubiquinone-8 → Pyruvate + Ubiquinol-8 | cytosol | 1.1.2.3 | BIN_10_CDS_1394 | -
rxn02185_c: 2-Acetolactate pyruvate-lyase (carboxylating) | TPP + ALCTT ⇌ Pyruvate + 2-Hydroxyethyl-ThPP | cytosol | 2.2.1.6 | BIN_10_CDS_1967 and BIN_10_CDS_1966 | -
rxn03194_c: (S)-2-Aceto-2-hydroxybutanoate pyruvate-lyase (carboxylating) | 2-Oxobutyrate + 2-Hydroxyethyl-ThPP ⇌ TPP + 2-Aceto-2-hydroxybutanoate | cytosol | 2.2.1.6 | BIN_10_CDS_1967 and BIN_10_CDS_1966 | -
rxn05426_c: 12-methyl-3-oxo-tridecanoyl-ACP:NADP+ oxidoreductase | NADPH + H+ + 12-methyl-3-oxo-tridecanoyl-ACP ⇌ NADP + 12-methyl-3-hydroxy-tridecanoyl-ACP | cytosol | 1.1.1.0 | BIN_10_CDS_1707 | -
rxn05364_c: 6-methyl-3-oxo-octanoyl-ACP:NADP+ oxidoreductase | NADPH + H+ + 6-methyl-3-oxo-octanoyl-ACP ⇌ NADP + 6-methyl-3-hydroxy-octanoyl-ACP | cytosol | 1.1.1.0 | BIN_10_CDS_1707 | -
rxn05430_c: 14-methyl-3-oxo-pentadecanoyl-ACP:NADP+ oxidoreductase | NADPH + H+ + 14-methyl-3-oxo-pentadecanoyl-ACP ⇌ NADP + 14-methyl-3-hydroxy-pentadecanoyl-ACP | cytosol | 1.1.1.0 | BIN_10_CDS_1707 | -
rxn10299_c: myristoyl-lipoteichoic acid synthesis (n=24), linked, glucose substituted | 24 UDP-glucose + Myristoyllipoteichoic acid (n=24), linked, unsubstituted ⇌ 24 UDP + Myristoyllipoteichoic acid (n=24), linked, glucose substituted | cytosol | 2.4.1.52 | BIN_10_CDS_1159 | -
rxn05247_c: FACOAL140(ISO) | ATP + CoA + H+ + fa1 → PPi + AMP + fa1coa | cytosol | 6.2.1.3 | BIN_10_CDS_1163 or BIN_10_CDS_1162 | -
rxn10216_c: isotetradecanoyl-1-acylglycerol-3-phosphate O-acyltransferase | fa1coa + 1-isotetradecanoyl-sn-glycerol 3-phosphate → CoA + 1,2-diisotetradecanoyl-sn-glycerol 3-phosphate | cytosol | 2.3.1.51 | BIN_10_CDS_2111 or BIN_10_CDS_1167 or BIN_10_CDS_1742 | -
rxn10222_c: isotetradecanoyl-phosphatidate cytidylyltransferase | CTP + 1,2-diisotetradecanoyl-sn-glycerol 3-phosphate ⇌ PPi + CDP-1,2-diisotetradecanoylglycerol | cytosol | 2.7.7.41 | BIN_10_CDS_1914 | -
rxn05410_c: 4-methyl-3-oxo-pentanoyl-ACP:NADP+ oxidoreductase | NADPH + H+ + 4-methyl-3-oxo-pentanoyl-ACP ⇌ NADP + 4-methyl-3-hydroxy-pentanoyl-ACP | cytosol | 1.1.1.0 | BIN_10_CDS_1707 | -
rxn05293_c: MECDPDH | NADH + H+ + 2-C-methyl-D-erythritol2-4-cyclodiphosphate → H2O + NAD + 1-Hydroxy-2-methyl-2-butenyl 4-diphosphate | cytosol | - | BIN_10_CDS_2037 or BIN_10_CDS_2038 | -
rxn10300_c: stearoyl-lipoteichoic acid synthesis (n=24), linked, glucose substituted | 24 UDP-glucose + Stearoyllipoteichoic acid (n=24), linked, unsubstituted ⇌ 24 UDP + Stearoyllipoteichoic acid (n=24), linked, glucose substituted | cytosol | 2.4.1.52 | BIN_10_CDS_1159 | -
rxn09562_c: guanylate kinase (GMP:dATP) | dATP + GMP ⇌ GDP + dADP | cytosol | - | BIN_10_CDS_2170 | -
rxn05248_c: FACOAL150(anteiso) | ATP + CoA + H+ + fa4 → PPi + AMP + fa4coa | cytosol | 6.2.1.3 | BIN_10_CDS_1163 or BIN_10_CDS_1162 | -
rxn10218_c: anteisopentadecanoyl-1-acylglycerol-3-phosphate O-acyltransferase | fa4coa + 1-anteisopentadecanoyl-sn-glycerol 3-phosphate → CoA + 1,2-dianteisopentadecanoyl-sn-glycerol 3-phosphate | cytosol | 2.3.1.51 | BIN_10_CDS_2111 or BIN_10_CDS_1167 or BIN_10_CDS_1742 | -
rxn10224_c: anteisopentadecanoyl-phosphatidate cytidylyltransferase | CTP + 1,2-dianteisopentadecanoyl-sn-glycerol 3-phosphate ⇌ PPi + CDP-1,2-dianteisopentadecanoylglycerol | cytosol | 2.7.7.41 | BIN_10_CDS_1914 | -
rxn10307_c: palmitoyl-lipoteichoic acid synthesis (n=24), linked, N-acetylglucosamine substituted | 24 UDP-N-acetylglucosamine + Palmitoyllipoteichoic acid (n=24), linked, unsubstituted ⇌ 24 UDP + Palmitoyllipoteichoic acid (n=24), linked, N-acetyl-D-glucosamine | cytosol | 2.7.8.- | BIN_10_CDS_2051 | -
rxn08087_c: 1-hexadec-7-enoyl-sn-glycerol 3-phosphate O-acyltransferase (n-C16:1) | Hexadecenoyl-ACP + 1-hexadec-9-enoyl-sn-glycerol 3-phosphate → ACP + 1,2-dihexadec-9-enoyl-sn-glycerol 3-phosphate | cytosol | 2.3.1.51 | BIN_10_CDS_2111 or BIN_10_CDS_1167 or BIN_10_CDS_1742 | -
rxn08310_c: CDP-diacylglycerol synthetase (n-C16:1) | CTP + 1,2-dihexadec-9-enoyl-sn-glycerol 3-phosphate ⇌ PPi + CDP-1,2-dihexadec-9-enoylglycerol | cytosol | 2.7.7.41 | BIN_10_CDS_1914 | -
rxn10052_c: adenylate kinase (Inorganic triphosphate) | AMP + H+ + Triphosphate ⇌ ADP + PPi | cytosol | - | BIN_10_CDS_1112 | -
rxn05937_c: Ferredoxin:NADP+ oxidoreductase | NADP + H+ + Reducedferredoxin ⇌ NADPH + Oxidizedferredoxin | cytosol | 1.18.1.2 | BIN_10_CDS_1703 | -
rxn10312_c: isotetradecanoyl-lipoteichoic acid synthesis (n=24), linked, N-acetylglucosamine substituted | 24 UDP-N-acetylglucosamine + Isotetradecanoyllipoteichoic acid (n=24), linked, unsubstituted ⇌ 24 UDP + Isotetradecanoyllipoteichoic acid (n=24), linked, N-acetyl-D-glucosamine | cytosol | 2.7.8.- | BIN_10_CDS_2051 | -
rxn00609_c: 1L-myo-Inositol-1-phosphate lyase (isomerizing) | Inositol 1-phosphate ⇌ D-glucose-6-phosphate | cytosol | - | BIN_10_CDS_2097 | -
rxn00558_c: D-Glucose-6-phosphate ketol-isomerase | D-glucose-6-phosphate ⇌ D-fructose-6-phosphate | cytosol | 5.3.1.9 | BIN_10_CDS_1521 | -
rxn05251_c: FACOAL170(anteiso) | ATP + CoA + H+ + fa12 → PPi + AMP + fa12coa | cytosol | 6.2.1.3 | BIN_10_CDS_1163 or BIN_10_CDS_1162 | -
rxn10215_c: anteisoheptadecanoyl-1-acylglycerol-3-phosphate O-acyltransferase | fa12coa + 1-anteisoheptadecanoyl-sn-glycerol 3-phosphate → CoA + 1,2-dianteisoheptadecanoyl-sn-glycerol 3-phosphate | cytosol | 2.3.1.51 | BIN_10_CDS_2111 or BIN_10_CDS_1167 or BIN_10_CDS_1742 | -
rxn10221_c: anteisoheptadecanoyl-phosphatidate cytidylyltransferase | CTP + 1,2-dianteisoheptadecanoyl-sn-glycerol 3-phosphate ⇌ PPi + CDP-1,2-dianteisoheptadecanoylglycerol | cytosol | 2.7.7.41 | BIN_10_CDS_1914 | -
rxn05401_c: 13-methyl-3-oxo-tetra-decanoyl-ACP:NADP+ oxidoreductase | NADPH + H+ + 13-methyl-3-oxo-tetra-decanoyl-ACP ⇌ NADP + 13-methyl-3-hydroxy-tetra-decanoyl-ACP | cytosol | 1.1.1.0 | BIN_10_CDS_1707 | -
rxn08088_c: 1-octadecanoyl-sn-glycerol 3-phosphate O-acyltransferase (n-C18:0) | Octadecanoyl-ACP + 1-octadecanoyl-sn-glycerol 3-phosphate → ACP + 1,2-dioctadecanoyl-sn-glycerol 3-phosphate | cytosol | 2.3.1.51 | BIN_10_CDS_2111 or BIN_10_CDS_1167 or BIN_10_CDS_1742 | -
rxn08311_c: CDP-diacylglycerol synthetase (n-C18:0) | CTP + 1,2-dioctadecanoyl-sn-glycerol 3-phosphate ⇌ PPi + CDP-1,2-dioctadecanoylglycerol | cytosol | 2.7.7.41 | BIN_10_CDS_1914 | -
rxn10310_c: isoheptadecanoyl-lipoteichoic acid synthesis (n=24), linked, N-acetylglucosamine substituted | 24 UDP-N-acetylglucosamine + Isoheptadecanoyllipoteichoic acid (n=24), linked, unsubstituted ⇌ 24 UDP + Isoheptadecanoyllipoteichoic acid (n=24), linked, N-acetyl-D-glucosamine | cytosol | 2.7.8.- | BIN_10_CDS_2051 | -
rxn03406_c: Undecaprenyl-diphospho-N-acetylmuramoyl-(N-acetylglucosamine)- | ATP + NH3 + Undecaprenyl-diphospho-N-acetylmuramoyl-(N-acetylglucosamine)-L-alanyl-D-glutamyl-L-lysyl-D-alanyl-D-alanine → ADP + Phosphate + H+ + Undecaprenyl-diphospho-N-acetylmuramoyl-(N-acetylglucosamine)-L-alanyl-D-glutaminyl-L-lysyl-D-alanyl-D-alanine | cytosol | 6.3.1.2 | BIN_10_CDS_1176 or BIN_10_CDS_2108 | -
rxn05735_c: aldehyde dehydrogenase (aminoacetaldehyde, NAD) | H2O + NAD + Aminoacetaldehyde → NADH + Glycine + 2 H+ | cytosol | - | BIN_10_CDS_1629 or BIN_10_CDS_1630 or BIN_10_CDS_1346 | -
rxn12638_c: aminopeptidase | H2O + gly-pro-L → Glycine + H+ + L-Proline | cytosol | - | (BIN_10_CDS_472 or BIN_10_CDS_473) or BIN_10_CDS_1113 or (BIN_10_CDS_1416 or BIN_10_CDS_2119) | -
rxn12643_c: aminopeptidase | H2O + Ala-Leu → L-Alanine + L-Leucine | cytosol | 3.4.13.18 | (BIN_10_CDS_472 or BIN_10_CDS_473) or BIN_10_CDS_1113 or (BIN_10_CDS_1416 or BIN_10_CDS_2119) | -
rxn05360_c: 4-methyl-3-oxo-hexanoyl-ACP:NADP+ oxidoreductase | NADPH + H+ + 4-methyl-3-oxo-hexanoyl-ACP ⇌ NADP + 4-methyl-3-hydroxy-hexanoyl-ACP | cytosol | 1.1.1.0 | BIN_10_CDS_1707 | -
rxn08085_c: 1-tetradec-7-enoyl-sn-glycerol 3-phosphate O-acyltransferase (n-C14:1) | Tetradecenoyl-ACP + 1-tetradec-7-enoyl-sn-glycerol 3-phosphate → ACP + 1,2-ditetradec-7-enoyl-sn-glycerol 3-phosphate | cytosol | 2.3.1.51 | BIN_10_CDS_2111 or BIN_10_CDS_1167 or BIN_10_CDS_1742 | -
rxn08308_c: CDP-diacylglycerol synthetase (n-C14:1) | CTP + 1,2-ditetradec-7-enoyl-sn-glycerol 3-phosphate ⇌ PPi + CDP-1,2-ditetradec-7-enoylglycerol | cytosol | 2.7.7.41 | BIN_10_CDS_1914 | -
rxn09448_c: fatty-acid--CoA ligase (octadecenoate) | ATP + CoA + H+ + octadecenoate → PPi + AMP + Octadecenoyl-CoA | cytosol | - | BIN_10_CDS_1163 or BIN_10_CDS_1162 | -
rxn10314_c: anteisopentadecanoyl-lipoteichoic acid synthesis (n=24), linked, N-acetylglucosamine substituted | 24 UDP-N-acetylglucosamine + Anteisopentadecanoyllipoteichoic acid (n=24), linked, unsubstituted ⇌ 24 UDP + Anteisopentadecanoyllipoteichoic acid (n=24), linked, N-acetyl-D-glucosamine | cytosol | 2.7.8.- | BIN_10_CDS_2051 | -
rxn05414_c: 6-methyl-3-oxo-heptanoyl-ACP:NADP+ oxidoreductase | NADPH + H+ + 6-methyl-3-oxo-heptanoyl-ACP ⇌ NADP + 6-methyl-3-hydroxy-heptanoyl-ACP | cytosol | 1.1.1.0 | BIN_10_CDS_1707 | -
rxn05405_c: 15-methyl-3-oxo-hexa-decanoyl-ACP:NADP+ oxidoreductase | NADPH + H+ + 15-methyl-3-oxo-hexa-decanoyl-ACP ⇌ NADP + 15-methyl-3-hydroxy-hexa-decanoyl-ACP | cytosol | 1.1.1.0 | BIN_10_CDS_1707 | -
rxn08084_c: 1-tetradecanoyl-sn-glycerol 3-phosphate O-acyltransferase (n-C14:0) | Myristoyl-ACP + 1-tetradecanoyl-sn-glycerol 3-phosphate → ACP + 1,2-ditetradecanoyl-sn-glycerol 3-phosphate | cytosol | 2.3.1.51 | BIN_10_CDS_2111 or BIN_10_CDS_1167 or BIN_10_CDS_1742 | -
rxn09450_c: fatty-acid--CoA ligase (hexadecenoate), peroxisomal | ATP + CoA + H+ + hexadecenoate → PPi + AMP + Hexadecenoyl-CoA | cytosol | - | BIN_10_CDS_1163 or BIN_10_CDS_1162 | -
rxn10301_c: isoheptadecanoyl-lipoteichoic acid synthesis (n=24), linked, glucose substituted | 24 UDP-glucose + Isoheptadecanoyllipoteichoic acid (n=24), linked, unsubstituted ⇌ 24 UDP + Isoheptadecanoyllipoteichoic acid (n=24), linked, glucose substituted | cytosol | 2.4.1.52 | BIN_10_CDS_1159 | -
rxn05389_c: 7-methyl-3-oxo-octanoyl-ACP:NADP+ oxidoreductase | NADPH + H+ + 7-methyl-3-oxo-octanoyl-ACP ⇌ NADP + 7-methyl-3-hydroxy-octanoyl-ACP | cytosol | 1.1.1.0 | BIN_10_CDS_1707 | -
rxn10213_c: stearoyl-1-acylglycerol-3-phosphate O-acyltransferase | strcoa + 1-octadecanoyl-sn-glycerol 3-phosphate → CoA + 1,2-dioctadecanoyl-sn-glycerol 3-phosphate | cytosol | 2.3.1.51 | BIN_10_CDS_2111 or BIN_10_CDS_1167 or BIN_10_CDS_1742 | -
rxn05380_c: 14-methyl-3-oxo-hexa-decanoyl-ACP:NADP+ oxidoreductase | NADPH + H+ + 14-methyl-3-oxo-hexa-decanoyl-ACP ⇌ NADP + 14-methyl-3-hydroxy-hexa-decanoyl-ACP | cytosol | 1.1.1.0 | BIN_10_CDS_1707 | -
rxn10313_c: isopentadecanoyl-lipoteichoic acid synthesis (n=24), linked, N-acetylglucosamine substituted | 24 UDP-N-acetylglucosamine + Isopentadecanoyllipoteichoic acid (n=24), linked, unsubstituted ⇌ 24 UDP + Isopentadecanoyllipoteichoic acid (n=24), linked, N-acetyl-D-glucosamine | cytosol | 2.7.8.- | BIN_10_CDS_2051 | -
rxn00058_c: Ferrocytochrome-c:oxygen oxidoreductase | O2 + 4 H+ + 4 Cytochrome c2+ ⇌ 2 H2O + 4 Cytochrome c3+ | cytosol | 1.7.2.1, 1.9.3.1 | BIN_10_CDS_2130 or BIN_10_CDS_2131 or BIN_10_CDS_2137 | -
rxn02268_c: (S)-2-methylbutanoyl-CoA:oxygen 2,3-oxidoreductase | O2 + 2 2-Methylbutyryl-CoA → 2 H2O + 2 Tiglyl-CoA | cytosol | 1.3.99.2 | BIN_10_CDS_1676 | -
rxn08527_c: fumarate reductase | Fumarate + Menaquinol 8 ⇌ Succinate + Menaquinone 8 | cytosol | 1.3.99.1 | ((BIN_10_CDS_1643 or BIN_10_CDS_1642) and BIN_10_CDS_1641) or BIN_10_CDS_1641 | -
rxn08528_c: fumarate reductase | Fumarate + 2-Demethylmenaquinol 8 ⇌ Succinate + 2-Demethylmenaquinone 8 | cytosol | 1.3.99.1 | ((BIN_10_CDS_1643 or BIN_10_CDS_1642) and BIN_10_CDS_1641) or BIN_10_CDS_1641 | -
rxn08976_c: NADH dehydrogenase (demethylmenaquinone-8 & 0 protons) | NADH + H+ + 2-Demethylmenaquinone 8 → NAD + 2-Demethylmenaquinol 8 | cytosol | 1.6.5.2, 1.6.5.3 | BIN_10_CDS_1960 | -
rxn08971_c: NADH dehydrogenase (menaquinone-8 & 0 protons) | NADH + H+ + Menaquinone 8 → NAD + Menaquinol 8 | cytosol | 1.6.5.3 | BIN_10_CDS_1960 | -
rxn08793_c: L-Lactate dehydrogenase (menaquinone) | L-Lactate + Menaquinone 8 → Pyruvate + Menaquinol 8 | cytosol | 1.1.2.3 | BIN_10_CDS_1394 | -
rxn08336_c: dihydroorotic acid (menaquinone-8) | S-Dihydroorotate + Menaquinone 8 → Orotate + Menaquinol 8 | cytosol | 1.3.3.1 | BIN_10_CDS_2174 and BIN_10_CDS_2173 | -
rxn05733_c: cysteine synthase (Thiosulfate) | H2S2O3 + O-Acetyl-L-serine + trdrd → Acetate + Sulfite + L-Cysteine + trdox | cytosol | 2.5.1.47, 2.5.1.49 | BIN_10_CDS_1174 or BIN_10_CDS_68 | -
rxn07438_c: peptide-methionine:thioredoxin-disulfide S-oxidoreductase | H2O + trdox + Peptide-L-methionine ⇌ trdrd + Peptide-L-methionine (R)-S-oxide | cytosol | 1.8.4.12 | BIN_10_CDS_1859 | -

Genes: BIN_10_CDS_1386, BIN_10_CDS_2111, BIN_10_CDS_1167, BIN_10_CDS_1742, BIN_10_CDS_1113, BIN_10_CDS_1416, BIN_10_CDS_2119, BIN_10_CDS_472, BIN_10_CDS_473, BIN_10_CDS_1504, BIN_10_CDS_1643, BIN_10_CDS_1642, BIN_10_CDS_1641, BIN_10_CDS_1159, BIN_10_CDS_1676, BIN_10_CDS_1629, BIN_10_CDS_1630, BIN_10_CDS_1346, BIN_10_CDS_1707, BIN_10_CDS_1914, BIN_10_CDS_1481, BIN_10_CDS_1403, BIN_10_CDS_2211, BIN_10_CDS_1764, BIN_10_CDS_2008, BIN_10_CDS_1521, BIN_10_CDS_1492, BIN_10_CDS_1264, BIN_10_CDS_2129, BIN_10_CDS_1174, BIN_10_CDS_68, BIN_10_CDS_2051, BIN_10_CDS_1163, BIN_10_CDS_1162, BIN_10_CDS_1176, BIN_10_CDS_2108, BIN_10_CDS_1691, BIN_10_CDS_1965, BIN_10_CDS_2118, BIN_10_CDS_1967, BIN_10_CDS_1966, BIN_10_CDS_1109, BIN_10_CDS_2086, BIN_10_CDS_1960, BIN_10_CDS_1394, BIN_10_CDS_1708, BIN_10_CDS_1710, BIN_10_CDS_2037, BIN_10_CDS_2038, BIN_10_CDS_2170, BIN_10_CDS_1112, BIN_10_CDS_1703, BIN_10_CDS_2097, BIN_10_CDS_1996, BIN_10_CDS_1686, BIN_10_CDS_2130, BIN_10_CDS_2131, BIN_10_CDS_2137, BIN_10_CDS_1859, BIN_10_CDS_2174, BIN_10_CDS_2173, BIN_10_CDS_2061